AGORA2 Salmonella enterica subsp enterica serovar Enteritidis str SE8a: Pentose phosphate pathway
Organism: Salmonella enterica subsp enterica serovar Enteritidis str SE8a
32 reactions and 54 genes.

1. 5-dehydro-D-gluconate reductase, EC 1.1.1.69
   5-Dehydro-D-gluconate + H+ + NADPH <=> D-gluconate + NADP+  (cytosol)
   Genes: (SEE8A_RS39285 or SEE8A_RS24825) or (WP_000998685.1 or WP_000125686.1)

2. D-Glucono-1,5-lactone lactonohydrolase, EC 3.1.1.17
   Gluconolactone + H2O <=> D-gluconate + H+  (cytosol)
   Genes: WP_000210984.1

3. Gluconate dehydratase, EC 4.2.1.39
   D-gluconate => 2-Dehydro-3-deoxy-D-gluconate + H2O  (cytosol)
   Genes: WP_001273723.1 or SEE8A_RS43300

4. gluconokinase, EC 2.7.1.12
   ATP + D-gluconate => 6-Phospho-D-gluconate + ADP + H+  (cytosol)
   Genes: (SEE8A_RS33435 or SEE8A_RS24815 or WP_000108340.1) or (SEE8A_RS33435 or SEE8A_RS24815 or WP_000108340.1)

5. 6-phosphogluconate dehydratase, EC 4.2.1.12
   6-Phospho-D-gluconate => 2-Dehydro-3-deoxy-D-gluconate 6-phosphate + H2O  (cytosol)
   Genes: 696870.3.1291_2.peg

6. 2-dehydro-3-deoxy-phosphogluconate aldolase, EC 4.1.2.14
   2-Dehydro-3-deoxy-D-gluconate 6-phosphate => Glyceraldehyde 3-phosphate + Pyruvate  (cytosol)

7. Transaldolase, EC 2.2.1.2
   Glyceraldehyde 3-phosphate + Sedoheptulose 7-phosphate <=> D-Erythrose 4-phosphate + D-Fructose 6-phosphate  (cytosol)
   Genes: 696870.3.1639_41.peg or 696870.3.862_41.peg

8. Sedoheptulose 1,7-bisphosphate D-glyceraldehyde-3-phosphate-lyase, EC 4.1.2.13
   Sedoheptulose 1,7-bisphosphate <=> Dihydroxyacetone phosphate + D-Erythrose 4-phosphate  (cytosol)
   Genes: SEE8A_RS37480 or SEE8A_RS45745

9. Transketolase, EC 2.2.1.1
   D-Erythrose 4-phosphate + D-xylulose 5-phosphate(2-) <=> D-Fructose 6-phosphate + Glyceraldehyde 3-phosphate  (cytosol)
   Genes: 696870.3.1640_42.peg or 696870.3.2711_42.peg or 696870.3.441_43.peg or 696870.3.442_44.peg

10. D-xylulose-5-phosphate:thiamin diphosphate glycolaldehydetransferase
   H+ + Thiamine diphosphate + D-xylulose 5-phosphate(2-) <=> alpha,beta-Dihydroxyethyl-ThDP + Glyceraldehyde 3-phosphate  (cytosol)
   Genes: WP_000006777.1

11. Transketolase, EC 2.2.1.1
   alpha-D-Ribose 5-phosphate + D-xylulose 5-phosphate(2-) <=> Glyceraldehyde 3-phosphate + Sedoheptulose 7-phosphate  (cytosol)
   Genes: 696870.3.1640_42.peg or 696870.3.2711_42.peg or 696870.3.441_43.peg or 696870.3.442_44.peg

12. ATPSedoheptulose 7-phosphate 1-phosphotransferase, EC 2.7.1.11
   ATP + Sedoheptulose 7-phosphate => ADP + H+ + Sedoheptulose 1,7-bisphosphate  (cytosol)
   Genes: SEE8A_RS34300

13. Phosphogluconate Dehydrogenase, EC 1.1.1.351, 1.1.1.44
   6-Phospho-D-gluconate + NADP+ => CO2 + NADPH + D-ribulose 5-phosphate(2-)  (cytosol)
   Genes: 696870.3.3840_18.peg

14. Ribulose 5-Phosphate 3-Epimerase, EC 5.1.3.1
   D-ribulose 5-phosphate(2-) <=> D-xylulose 5-phosphate(2-)  (cytosol)
   Genes: (SEE8A_RS28625 or WP_000816284.1 or SEE8A_RS34385) or (WP_001523512.1 or SEE8A_RS42530)

15. Ribose-5-Phosphate Isomerase, EC 5.3.1.6
   alpha-D-Ribose 5-phosphate <=> D-ribulose 5-phosphate(2-)  (cytosol)

16. Deoxyribokinase, EC 2.7.1.15
   ATP + 2-deoxy-D-ribose => 2-deoxy-D-ribose 5-phosphate(2-) + ADP + H+  (cytosol)
   Genes: SEE8A_RS29785 or WP_000350272.1 or SEE8A_RS43725 or WP_000844728.1 or WP_001520529.1

17. Deoxyribose-Phosphate Aldolase, EC 4.1.2.4
   2-deoxy-D-ribose 5-phosphate(2-) => Acetaldehyde + Glyceraldehyde 3-phosphate  (cytosol)

18. 2-Deoxy-D-Ribose 1-Phosphate 1, 5-Phosphomutase Ec:5.4.2.7
   2-Deoxy-D-ribose 1-phosphate <=> 2-deoxy-D-ribose 5-phosphate(2-)  (cytosol)
   Genes: (SEE8A_RS40490 or WP_000816454.1) or SEE8A_RS25460

19. glucose 6-phosphate dehydrogenase
   D-Glucose 6-phosphate + NADP+ => 6-phospho-D-glucono-1,5-lactone + H+ + NADPH  (cytosol)
   Genes: SEE8A_RS30965 or (WP_000301711.1 or WP_000240837.1)

20. 6-Phosphogluconolactonase, EC 3.1.1.31
   6-phospho-D-glucono-1,5-lactone + H2O => 6-Phospho-D-gluconate + H+  (cytosol)
   Genes: 696870.3.3017_32.peg

21. Glucose dehydrogenase (ubiquinone-8 as acceptor), periplasmatic
   D-glucose [periplasm] + H2O [periplasm] + Ubiquinone-8 [cytosol] => D-gluconate [periplasm] + H+ [periplasm] + Ubiquinol-8 [cytosol]

22. beta-D-Glucose:quinone 1-oxoreductase (menaquinone)
   beta D-glucose + Menaquinone 8 <=> Gluconolactone + Menaquinol 8  (cytosol)
   Genes: 696870.3.4343_17.peg or 696870.3.4573_17.peg

23. beta-D-Glucose:quinone 1-oxoreductase (ubiquinone), irreversible
   beta D-glucose + Ubiquinone-8 => Gluconolactone + Ubiquinol-8  (cytosol)
   Genes: 696870.3.4343_17.peg or 696870.3.4573_17.peg

24. ATP:Sedoheptulose 1-Phosphotransferase, EC 2.7.1.3
   Sedoheptulose + ATP <=> Sedoheptulose 1-phosphate + ADP + H+  (cytosol)
   Genes: SEE8A_RS27710

25. L-idonate 5-dehydrogenase, EC 1.1.1.264
   5-Dehydro-D-gluconate + H+ + NADH <=> L-Idonate + NAD+  (cytosol)
   Genes: (SEE8A_RS24820 or SEE8A_RS39295 or WP_000453347.1 or WP_001131635.1) or (WP_000453347.1 or WP_001131635.1 or SEE8A_RS24820 or SEE8A_RS39295)

26. L-indonate 5-dehydrogenase (NADP), EC 1.1.1.264
   5-Dehydro-D-gluconate + H+ + NADPH => L-Idonate + NADP+  (cytosol)
   Genes: (SEE8A_RS39295 or SEE8A_RS24820 or WP_001131635.1 or WP_000453347.1) or (WP_000453347.1 or WP_001131635.1 or SEE8A_RS24820 or SEE8A_RS39295)

27. Phosphopentomutase, EC 5.4.2.-, 5.4.2.2, 5.4.2.7
   alpha-D-Ribose 1-phosphate <=> alpha-D-Ribose 5-phosphate  (cytosol)
   Genes: (SEE8A_RS40490 or WP_000816454.1) or SEE8A_RS25460

28. Phosphoribosylpyrophosphate Synthetase, EC 2.7.6.1
   ATP + alpha-D-Ribose 5-phosphate <=> AMP + H+ + 5-Phospho-alpha-D-ribose 1-diphosphate  (cytosol)
   Genes: (WP_001518537.1 or SEE8A_RS27110) or WP_000226831.1

29. Ribokinase, EC 2.7.1.15
   ATP + D-ribose => ADP + H+ + alpha-D-Ribose 5-phosphate  (cytosol)
   Genes: WP_001520529.1 or SEE8A_RS29785 or WP_000350272.1 or WP_000844728.1 or SEE8A_RS43725

30. D-Ribulokinase, EC 2.7.1.47
   ATP + D-ribulose => ADP + H+ + D-ribulose 5-phosphate(2-)  (cytosol)
   Genes: (WP_000951810.1 or SEE8A_RS33060) or (WP_001182156.1 or SEE8A_RS45775)

31. L-ribulokinase (L-ribulose), EC 2.7.1.16
   ATP + L-Ribulose => ADP + H+ + L-Ribulose 5-phosphate  (cytosol)
   Genes: WP_000951810.1 or SEE8A_RS33060

32. Xylulokinase, EC 2.7.1.17
   ATP + D-xylulose => ADP + H+ + D-xylulose 5-phosphate(2-)  (cytosol)
   Genes: SEE8A_RS32055

Genes: SEE8A_RS39285, SEE8A_RS24825, WP_000998685.1, WP_000125686.1, SEE8A_RS29785, WP_000350272.1, SEE8A_RS43725, WP_000844728.1, WP_001520529.1, 696870.3.1291_2.peg, SEE8A_RS37480, SEE8A_RS45745, WP_000210984.1, SEE8A_RS30965, WP_000301711.1, WP_000240837.1, WP_001273723.1, SEE8A_RS43300, 696870.3.3840_18.peg, SEE8A_RS33435, SEE8A_RS24815, WP_000108340.1, 696870.3.4343_17.peg, 696870.3.4573_17.peg, SEE8A_RS27710, SEE8A_RS24820, SEE8A_RS39295, WP_000453347.1, WP_001131635.1, SEE8A_RS34300, 696870.3.3017_32.peg, SEE8A_RS40490, WP_000816454.1, SEE8A_RS25460, WP_001518537.1, SEE8A_RS27110, WP_000226831.1, WP_000951810.1, SEE8A_RS33060, WP_001182156.1, SEE8A_RS45775, SEE8A_RS28625, WP_000816284.1, SEE8A_RS34385, WP_001523512.1, SEE8A_RS42530, 696870.3.1639_41.peg, 696870.3.862_41.peg, WP_000006777.1, 696870.3.1640_42.peg, 696870.3.2711_42.peg, 696870.3.441_43.peg, 696870.3.442_44.peg, SEE8A_RS32055